Secondary bile acid biosynthesis - Brucella suis ATCC 23445
KEGG pathway bmt00121
Organism: Brucella suis ATCC 23445 (Prokaryotes > Bacteria > Alphaproteobacteria > Brucella)
Genes are placed on KEGG's reference pathway by orthology. The organism may not use every step.
Class: Metabolism > Lipid metabolism

[Genes]
  BSUIS_A1521: Penicillin acylase precursor [K01442; EC 3.5.1.24]
  BSUIS_A1676: NADP-dependent 7-alpha-hydroxysteroid dehydrogenase [K00076; EC 1.1.1.159]
  BSUIS_A1677: Hypothetical protein [K00076; EC 1.1.1.159]
